AGORA 1.03 Brevibacillus brevis NBRC 100599: Thiamine metabolism
Organism: Brevibacillus brevis NBRC 100599
12 reactions and 10 genes.

1. 4-amino-5-hydroxymethyl-2-methylpyrimidine synthetase (AHMMPS)
   5-amino-1-(5-phospho-D-ribosyl)imidazole + H2O → 4-Amino-5-hydroxymethyl-2-methylpyrimidine + glycolaldehyde + 0.5 O2 + phosphate  (cytosol)
   Genes: g.1051.peg.2969

2. hydroxymethylpyrimidine kinase (ATP) (HMPK1), EC 2.7.1.49
   4-Amino-5-hydroxymethyl-2-methylpyrimidine + ATP → 4-Amino-2-methyl-5-phosphomethylpyrimidine + ADP + H+  (cytosol)
   Genes: 358681.3.peg.2110

3. phosphomethylpyrimidine kinase (PMPK), EC 2.7.4.7
   4-Amino-2-methyl-5-phosphomethylpyrimidine + ATP → 2-Methyl-4-amino-5-hydroxymethylpyrimidine diphosphate + ADP  (cytosol)
   Genes: 358681.3.peg.2110

4. thiamine-phosphate diphosphorylase (TMPPP), EC 2.5.1.3
   2-Methyl-4-amino-5-hydroxymethylpyrimidine diphosphate + 4-Methyl-5-(2-phosphoethyl)-thiazole + H+ → Diphosphate + Thiamin monophosphate  (cytosol)
   Genes: 358681.3.peg.3198

5. thiamine-phosphate kinase (TMPK), EC 2.7.4.16
   ATP + Thiamin monophosphate → ADP + Thiamine diphosphate  (cytosol)
   Genes: g.1051.peg.4636

6. 4-amino-2-methyl-5-phosphomethylpyrimidine synthetase (AMPMS2)
   5-amino-1-(5-phospho-D-ribosyl)imidazole + H2O + NAD+ → 4-Amino-2-methyl-5-phosphomethylpyrimidine + 2 Formate + 3 H+ + NADH  (cytosol)
   Genes: 358681.3.peg.3610

7. Glycine oxidase (GLYO)
   Glycine + O2 → Hydrogen peroxide + Iminoglycine  (cytosol)
   Genes: g.1051.peg.5420

8. GLYO1 (GLYO1i)
   Glycine + H2O + O2 → glyoxylate + Hydrogen peroxide + Ammonium  (cytosol)
   Genes: g.1051.peg.5420

9. thiazole phosphate synthesis (THZPSN)
   ATP + L-cysteine + 1-deoxy-D-xylulose 5-phosphate + L-tyrosine → 4-Hydroxy-benzyl alcohol + 4-Methyl-5-(2-phosphoethyl)-thiazole + L-alanine + AMP + CO2 + H2O + H+ + Diphosphate  (cytosol)
   Genes: 358681.3.peg.3083

10. Thiamin Pyrophosphokinase (Ec 2.7.6.2) (TMDPK)
   ATP + Thiamin → AMP + H+ + Thiamine diphosphate  (cytosol)
   Genes: g.1051.peg.4923

11. thiaminase (TMN), EC 3.5.99.2
   H2O + Thiamin → 4-Amino-5-hydroxymethyl-2-methylpyrimidine + 4-Methyl-5-(2-hydroxyethyl)-thiazole + H+  (cytosol)
   Genes: g.1051.peg.3284

12. hydroxyethylthiazole kinase (HETZK), EC 2.7.1.50
   4-Methyl-5-(2-hydroxyethyl)-thiazole + ATP → 4-Methyl-5-(2-phosphoethyl)-thiazole + ADP + H+  (cytosol)
   Genes: g.1051.peg.3850

Genes: g.1051.peg.2969, 358681.3.peg.3610, g.1051.peg.5420, g.1051.peg.3850, 358681.3.peg.2110, 358681.3.peg.3083, g.1051.peg.4923, g.1051.peg.3284, g.1051.peg.4636, 358681.3.peg.3198